One subsystem of AGORA2 Helicobacter pylori NQ4110, a genome-scale metabolic model of Helicobacter pylori NQ4110, version 2.01: 10 reactions and 1 gene.
Reactions are grouped by the subsystem they have in other AGORA2 strains.

1. Cobinamide adenyltransferase, EC 2.5.1.17
   ATP + Cobinamide + H+ ⇌ Adenosyl cobinamide + triphosphate(5-)  (cytoplasm)

2. Adenosyl cobinamide kinase, EC 2.7.1.156
   Adenosyl cobinamide + ATP → Adenosyl cobinamide phosphate + ADP + H+  (cytoplasm)

3. Adenosyl cobinamide phosphate guanyltransferase, EC 2.7.1.156
   Adenosyl cobinamide phosphate + GTP + H+ → Adenosine-GDP-cobinamide + Diphosphate  (cytoplasm)

4. Adenosylcobalamin 5-phosphate synthase, EC 3.1.3.73
   Adenosine-GDP-cobinamide + N1-(alpha-D-ribosyl)-5,6-dimethylbenzimidazole → Adenosylcobalamin + GMP + H+  (cytoplasm)

5. Oxygen Independent coproporphyrinogen-III oxidase, EC 1.3.99.22
   2 S-Adenosyl-L-methionine + Coproporphyrinogen III → 2 CO2 + 2 5-Deoxyadenosine + 2 L-methionine + Protoporphyrinogen IX  (cytoplasm)
   Genes: AYS32_RS03880

6. protoporphyrinogen oxidase (anaerobic), EC 1.3.3.4
   3 Fumarate + Protoporphyrinogen IX → Protoporphyrin + 3 Succinate  (cytoplasm)

7. alpha-ribazole 5-phosphate phosphatase, EC 3.1.3.-
   N1-(5-Phospho-alpha-D-ribosyl)-5,6-dimethylbenzimidazole + H2O → phosphate + N1-(alpha-D-ribosyl)-5,6-dimethylbenzimidazole  (cytoplasm)

8. uroporphyrinogen methyltransferase, EC 2.1.1.107
   2 S-Adenosyl-L-methionine + Uroporphyrinogen III → 2 S-Adenosyl-L-homocysteine + dihydrosirohydrochlorin + H+  (cytoplasm)

9. sirohydrochlorin dehydrogenase (NAD), EC 1.3.1.76, 2.1.1.107
   dihydrosirohydrochlorin + NAD+ → H+ + NADH + sirohydrochlorin  (cytoplasm)

10. sirohydrochlorin ferrochelatase, EC 2.1.1.107, 1.3.1.76, 4.99.1.4
   Fe2+ + sirohydrochlorin → 3 H+ + Siroheme  (cytoplasm)

Subsystem: Vitamin B12 metabolism